Transport, vacuole in Yarrowia lipolytica CLIB122
Subsystem of blankName (JBiaggi/GECKO), a genome-scale metabolic model of Yarrowia lipolytica CLIB122. It holds 24 reactions and 3 genes.

1. glutathione transport
   glutathione [cytoplasm] => glutathione [vacuole] Closed in the default model.

2. glycogen vacuolar 'transport' via autophagy
   glycogen [cytoplasm] => glycogen [vacuole] Closed in the default model.

3. glucose transport, vacuolar
   D-glucose [cytoplasm] => D-glucose [vacuole] Closed in the default model.

4. phosphate transport
   phosphate [cytoplasm] => phosphate [vacuole] Closed in the default model.

5. trehalose vacuolar transport
   trehalose [cytoplasm] => trehalose [vacuole] Closed in the default model.

6. water diffusion
   H2O [cytoplasm] => H2O [vacuole] Closed in the default model.

7. L-asparagine transport
   H+_p+1 [vacuole] + L-asparagine [cytoplasm] => H+_p+1 [cytoplasm] + L-asparagine [vacuole] Closed in the default model.

8. H+ diffusion
   H+_p+1 [cytoplasm] => H+_p+1 [vacuole] Closed in the default model.

9. L-aspartate transport
   H+_p+1 [vacuole] + L-asparagine [vacuole] => H+_p+1 [cytoplasm] + L-asparagine [cytoplasm] Closed in the default model.

10. L-aspartate transport
   H+_p+1 [vacuole] + L-aspartate [vacuole] => H+_p+1 [cytoplasm] + L-aspartate [cytoplasm] Closed in the default model.

11. L-glutamate transport
   H+_p+1 [vacuole] + L-glutamate [vacuole] => H+_p+1 [cytoplasm] + L-glutamate [cytoplasm] Closed in the default model.

12. L-glutamine transport
   H+_p+1 [vacuole] + L-glutamine [cytoplasm] => H+_p+1 [cytoplasm] + L-glutamine [vacuole] Closed in the default model.

13. L-glutamine transport
   H+_p+1 [vacuole] + L-glutamine [vacuole] => H+_p+1 [cytoplasm] + L-glutamine [cytoplasm] Closed in the default model.

14. L-isoleucine transport
   H+_p+1 [vacuole] + L-isoleucine [cytoplasm] => H+_p+1 [cytoplasm] + L-isoleucine [vacuole]

15. L-isoleucine transport
   H+_p+1 [vacuole] + L-isoleucine [vacuole] => H+_p+1 [cytoplasm] + L-isoleucine [cytoplasm] Closed in the default model.

16. L-leucine transport, vacuoluar
   H+_p+1 [vacuole] + L-leucine [cytoplasm] => H+_p+1 [cytoplasm] + L-leucine [vacuole] Closed in the default model.

17. L-leucine transport, vacuoluar
   H+_p+1 [vacuole] + L-leucine [vacuole] => H+_p+1 [cytoplasm] + L-leucine [cytoplasm] Closed in the default model.

18. L-tyrosine transport
   H+_p+1 [vacuole] + L-tyrosine [cytoplasm] => H+_p+1 [cytoplasm] + L-tyrosine [vacuole] Closed in the default model.

19. L-tyrosine transport
   H+_p+1 [vacuole] + L-tyrosine [vacuole] => H+_p+1 [cytoplasm] + L-tyrosine [cytoplasm] Closed in the default model.

20. putrescine transport
   H+_p+1 [vacuole] + putrescine [cytoplasm] => H+_p+1 [cytoplasm] + putrescine [vacuole] Closed in the default model.

21. spermidine transport
   H+_p+1 [vacuole] + spermidine [cytoplasm] => H+_p+1 [cytoplasm] + spermidine [vacuole] Closed in the default model.

22. spermine transport
   H+_p+1 [vacuole] + spermine [cytoplasm] + 54.5189 prot_Q6CDU4 [cytoplasm] => H+_p+1 [cytoplasm] + spermine [vacuole]
   Genes: YALI0B21142g Closed in the default model.

23. spermine transport
   H+_p+1 [vacuole] + spermine [cytoplasm] + 2.72322 prot_Q6CGW3 [cytoplasm] => H+_p+1 [cytoplasm] + spermine [vacuole]
   Genes: YALI0A15576g Closed in the default model.

24. spermine transport
   H+_p+1 [vacuole] + spermine [cytoplasm] + 32.0132 prot_Q6C2K7 [cytoplasm] => H+_p+1 [cytoplasm] + spermine [vacuole]
   Genes: YALI0F07062g Closed in the default model.